Cardiolipin Biosynthesis CL(16:0/i-19:0/i-20:0/23:0) (SMP0639958)

Organism: Rattus norvegicus
Category: Metabolite Pathway / Metabolic
Propagated by homology from SMP0209111

Description:
Cardiolipin (CL) is an important component of the inner mitochondrial membrane where it constitutes about 20% of the total lipid composition. It is essential for the optimal function of numerous enzymes that are involved in mitochondrial energy metabolism (Wikipedia). Cardiolipin biosynthesis occurs mainly in the mitochondria, but there also exists an alternative synthesis route for CDP-diacylglycerol that takes place in the endoplasmic reticulum. This second route may supplement this pathway. All membrane-localized enzymes are coloured dark green in the image. First, dihydroxyacetone phosphate (or glycerone phosphate) from glycolysis is used by the cytosolic enzyme glycerol-3-phosphate dehydrogenase [NAD(+)] to synthesize sn-glycerol 3-phosphate. Second, the mitochondrial outer membrane enzyme glycerol-3-phosphate acyltransferase esterifies an acyl-group to the sn-1 position of sn-glycerol 3-phosphate to form 1-acyl-sn-glycerol 3-phosphate (lysophosphatidic acid or LPA). Third, the enzyme 1-acyl-sn-glycerol-3-phosphate acyltransferase converts LPA into phosphatidic acid (PA or 1,2-diacyl-sn-glycerol 3-phosphate) by esterifying an acyl-group to the sn-2 position of the glycerol backbone. PA is then transferred to the inner mitochondrial membrane to continue cardiolipin synthesis. Fourth, magnesium-dependent phosphatidate cytidylyltransferase catalyzes the conversion of PA into CDP-diacylglycerol. Fifth, CDP-diacylglycerol--glycerol-3-phosphate 3-phosphatidyltransferase synthesizes phosphatidylglycerophosphate (PGP). Sixth, phosphatidylglycerophosphatase and protein-tyrosine phosphatase dephosphorylates PGP to form phosphatidylglycerol (PG). Last, cardiolipin synthase catalyzes the synthesis of cardiolipin by transferring a phosphatidyl group from a second CDP-diacylglycerol to PG. It requires a divalent metal cation cofactor.

References:
PMID 15057822, PMID 22673903, PMID 15489334, PMID 15632090